# Chlorocyclohexane and chlorobenzene degradation - Salmonella enterica subsp. enterica serovar Typhi P-stx-12
KEGG pathway sex00361
Organism: Salmonella enterica subsp. enterica serovar Typhi P-stx-12 (Prokaryotes > Bacteria > Enterobacteria > Salmonella)
Derived from the reference map by orthology, which does not show that the pathway is active here.
Only part of this genome's gene assignments is listed here.
Class: Metabolism > Xenobiotics biodegradation and metabolism

Reactions
- 2,5-Dichloro-carboxymethylenebut-2-en-4-olide => 2,5-Dichloro-4-oxohex-2-enedioate. 2,5-Dichloro-carboxymethylenebut-2-en-4-olide + H2O <=> 2,5-Dichloro-4-oxohex-2-enedioate (R06835, EC 3.1.1.45). Catalysed by carboxymethylenebutenolidase: STBHUCCB_35180.
- cis-2-Chloro-4-carboxymethylenebut-2-en-1,4-olide => 2-Chloromaleylacetate. cis-2-Chloro-4-carboxymethylenebut-2-en-1,4-olide + H2O <=> 2-Chloromaleylacetate (R05511, EC 3.1.1.45). Catalysed by carboxymethylenebutenolidase: STBHUCCB_35180.
- trans-4-Carboxymethylenebut-2-en-4-olide => 2-Maleylacetate. trans-4-Carboxymethylenebut-2-en-4-olide + H2O <=> 2-Maleylacetate (R06838, EC 3.1.1.45). Catalysed by carboxymethylenebutenolidase: STBHUCCB_35180.
- cis-4-Carboxymethylenebut-2-en-4-olide => 2-Maleylacetate. cis-4-Carboxymethylenebut-2-en-4-olide + H2O <=> 2-Maleylacetate (R03893, EC 3.1.1.45). Catalysed by carboxymethylenebutenolidase: STBHUCCB_35180.
- Protoanemonin => cis-Acetylacrylate. Protoanemonin + H2O <=> cis-Acetylacrylate (R05510, EC 3.1.1.45). Catalysed by carboxymethylenebutenolidase: STBHUCCB_35180.
- 2,3,5-Trichlorodienelactone => 2,3,5-Trichloromaleylacetate. 2,3,5-Trichlorodienelactone + H2O <=> 2,3,5-Trichloromaleylacetate (R09136, EC 3.1.1.45). Catalysed by carboxymethylenebutenolidase: STBHUCCB_35180.
